Metabolic pathways - Tahibacter amnicola (part 1 of 8)
KEGG pathway tamn01100
Organism: Tahibacter amnicola (Prokaryotes > Bacteria > other Gammaproteobacteria > Tahibacter)
Derived from the reference map by orthology, which does not show that the pathway is active here.
Class: Pathway map

[Fatty acid biosynthesis, elongation (module M00083, complete in this genome)]
Step 1: Acetyl-[acyl-carrier protein] + Malonyl-[acyl-carrier protein] <=> Acetoacetyl-[acp]. Acetyl-[acyl-carrier protein] + Malonyl-[acyl-carrier protein] <=> Acetoacetyl-[acp] + CO2 + Acyl-carrier protein (R04355, EC 2.3.1.179, 2.3.1.41). Catalysed by 3-oxoacyl-[acyl-carrier-protein] synthase I: N4264_03330, N4264_12855; 3-oxoacyl-[acyl-carrier-protein] synthase II: N4264_05480, N4264_05490, fabF (N4264_08460).
Step 2: Acetoacetyl-[acp] <=> (3R)-3-Hydroxybutanoyl-[acyl-carrier protein]. (3R)-3-Hydroxybutanoyl-[acyl-carrier protein] + NADP+ <=> Acetoacetyl-[acp] + NADPH + H+ (R04533, EC 1.1.1.100). Catalysed by 3-oxoacyl-[acyl-carrier protein] reductase: fabG (N4264_03360), N4264_05505, fabG (N4264_08450), N4264_10190, N4264_14705, N4264_19860.
Step 3: (3R)-3-Hydroxybutanoyl-[acyl-carrier protein] <=> But-2-enoyl-[acyl-carrier protein]. (3R)-3-Hydroxybutanoyl-[acyl-carrier protein] <=> But-2-enoyl-[acyl-carrier protein] + H2O (R04428, EC 4.2.1.59). Catalysed by 3-hydroxyacyl-[acyl-carrier protein] dehydratase / trans-2-decenoyl-[acyl-carrier protein] isomerase: fabA (N4264_12850); 3-hydroxyacyl-[acyl-carrier-protein] dehydratase: N4264_15690, fabZ (N4264_18900).
Step 4: But-2-enoyl-[acyl-carrier protein] <=> Butyryl-[acp]. Butyryl-[acp] + NAD+ <=> But-2-enoyl-[acyl-carrier protein] + NADH + H+ (R04429, EC 1.3.1.9). Catalysed by enoyl-[acyl-carrier protein] reductase I: N4264_08280. Alternatively: Butyryl-[acp] + NADP+ <=> But-2-enoyl-[acyl-carrier protein] + NADPH + H+ (R04430, EC 1.3.1.10). Catalysed by enoyl-[acyl-carrier protein] reductase I: N4264_08280.
Step 5: Butyryl-[acp] + Malonyl-[acyl-carrier protein] <=> 3-Oxohexanoyl-[acp]. Butyryl-[acp] + Malonyl-[acyl-carrier protein] <=> 3-Oxohexanoyl-[acp] + CO2 + Acyl-carrier protein (R04952, EC 2.3.1.179, 2.3.1.41). Catalysed by 3-oxoacyl-[acyl-carrier-protein] synthase I: N4264_03330, N4264_12855; 3-oxoacyl-[acyl-carrier-protein] synthase II: N4264_05480, N4264_05490, fabF.
Step 6: 3-Oxohexanoyl-[acp] <=> (3R)-3-Hydroxyhexanoyl-[acyl-carrier protein]. (3R)-3-Hydroxyhexanoyl-[acyl-carrier protein] + NADP+ <=> 3-Oxohexanoyl-[acp] + NADPH + H+ (R04953, EC 1.1.1.100). Catalysed by 3-oxoacyl-[acyl-carrier protein] reductase: fabG, N4264_05505, N4264_10190, N4264_14705, N4264_19860.
Step 7: (3R)-3-Hydroxyhexanoyl-[acyl-carrier protein] <=> trans-Hex-2-enoyl-[acp]. (3R)-3-Hydroxyhexanoyl-[acyl-carrier protein] <=> trans-Hex-2-enoyl-[acp] + H2O (R04954, EC 4.2.1.59). Catalysed by 3-hydroxyacyl-[acyl-carrier protein] dehydratase / trans-2-decenoyl-[acyl-carrier protein] isomerase: fabA; 3-hydroxyacyl-[acyl-carrier-protein] dehydratase: N4264_15690, fabZ.
Step 8: trans-Hex-2-enoyl-[acp] <=> Hexanoyl-[acp]. Hexanoyl-[acp] + NAD+ <=> trans-Hex-2-enoyl-[acp] + NADH + H+ (R04955, EC 1.3.1.9). Catalysed by enoyl-[acyl-carrier protein] reductase I: N4264_08280. Alternatively: Hexanoyl-[acp] + NADP+ <=> trans-Hex-2-enoyl-[acp] + NADPH + H+ (R04956, EC 1.3.1.10). Catalysed by enoyl-[acyl-carrier protein] reductase I: N4264_08280.
Step 9: Hexanoyl-[acp] + Malonyl-[acyl-carrier protein] <=> 3-Oxooctanoyl-[acp]. Hexanoyl-[acp] + Malonyl-[acyl-carrier protein] <=> 3-Oxooctanoyl-[acp] + CO2 + Acyl-carrier protein (R04957, EC 2.3.1.179, 2.3.1.41). Catalysed by 3-oxoacyl-[acyl-carrier-protein] synthase I: N4264_03330, N4264_12855; 3-oxoacyl-[acyl-carrier-protein] synthase II: N4264_05480, N4264_05490, fabF.
Step 10: 3-Oxooctanoyl-[acp] <=> (3R)-3-Hydroxyoctanoyl-[acyl-carrier protein]. (3R)-3-Hydroxyoctanoyl-[acyl-carrier protein] + NADP+ <=> 3-Oxooctanoyl-[acp] + NADPH + H+ (R04536, EC 1.1.1.100). Catalysed by 3-oxoacyl-[acyl-carrier protein] reductase: fabG, N4264_05505, N4264_10190, N4264_14705, N4264_19860.
Step 11: (3R)-3-Hydroxyoctanoyl-[acyl-carrier protein] <=> trans-Oct-2-enoyl-[acp]. (3R)-3-Hydroxyoctanoyl-[acyl-carrier protein] <=> trans-Oct-2-enoyl-[acp] + H2O (R04537, EC 4.2.1.59). Catalysed by 3-hydroxyacyl-[acyl-carrier protein] dehydratase / trans-2-decenoyl-[acyl-carrier protein] isomerase: fabA; 3-hydroxyacyl-[acyl-carrier-protein] dehydratase: N4264_15690, fabZ.
Step 12: trans-Oct-2-enoyl-[acp] <=> Octanoyl-[acp]. Octanoyl-[acp] + NAD+ <=> trans-Oct-2-enoyl-[acp] + NADH + H+ (R04958, EC 1.3.1.9). Catalysed by enoyl-[acyl-carrier protein] reductase I: N4264_08280. Alternatively: Octanoyl-[acp] + NADP+ <=> trans-Oct-2-enoyl-[acp] + NADPH + H+ (R04959, EC 1.3.1.10). Catalysed by enoyl-[acyl-carrier protein] reductase I: N4264_08280.
Step 13: Octanoyl-[acp] + Malonyl-[acyl-carrier protein] <=> 3-Oxodecanoyl-[acp]. Octanoyl-[acp] + Malonyl-[acyl-carrier protein] <=> 3-Oxodecanoyl-[acp] + CO2 + Acyl-carrier protein (R04960, EC 2.3.1.179, 2.3.1.41). Catalysed by 3-oxoacyl-[acyl-carrier-protein] synthase I: N4264_03330, N4264_12855; 3-oxoacyl-[acyl-carrier-protein] synthase II: N4264_05480, N4264_05490, fabF.
Step 14: 3-Oxodecanoyl-[acp] <=> (3R)-3-Hydroxydecanoyl-[acyl-carrier protein]. (3R)-3-Hydroxydecanoyl-[acyl-carrier protein] + NADP+ <=> 3-Oxodecanoyl-[acp] + NADPH (R04534, EC 1.1.1.100). Catalysed by 3-oxoacyl-[acyl-carrier protein] reductase: fabG, N4264_05505, N4264_10190, N4264_14705, N4264_19860.
Step 15: (3R)-3-Hydroxydecanoyl-[acyl-carrier protein] <=> trans-Dec-2-enoyl-[acp]. (3R)-3-Hydroxydecanoyl-[acyl-carrier protein] <=> trans-Dec-2-enoyl-[acp] + H2O (R04535, EC 4.2.1.59). Catalysed by 3-hydroxyacyl-[acyl-carrier protein] dehydratase / trans-2-decenoyl-[acyl-carrier protein] isomerase: fabA; 3-hydroxyacyl-[acyl-carrier-protein] dehydratase: N4264_15690, fabZ.
Step 16: trans-Dec-2-enoyl-[acp] <=> Decanoyl-[acp]. Decanoyl-[acp] + NAD+ <=> trans-Dec-2-enoyl-[acp] + NADH + H+ (R04961, EC 1.3.1.9). Catalysed by enoyl-[acyl-carrier protein] reductase I: N4264_08280. Alternatively: Decanoyl-[acp] + NADP+ <=> trans-Dec-2-enoyl-[acp] + NADPH + H+ (R04962, EC 1.3.1.10). Catalysed by enoyl-[acyl-carrier protein] reductase I: N4264_08280.
Step 17: Decanoyl-[acp] + Malonyl-[acyl-carrier protein] <=> 3-Oxododecanoyl-[acp]. Decanoyl-[acp] + Malonyl-[acyl-carrier protein] <=> 3-Oxododecanoyl-[acp] + CO2 + Acyl-carrier protein (R04963, EC 2.3.1.179, 2.3.1.41). Catalysed by 3-oxoacyl-[acyl-carrier-protein] synthase I: N4264_03330, N4264_12855; 3-oxoacyl-[acyl-carrier-protein] synthase II: N4264_05480, N4264_05490, fabF.
Step 18: 3-Oxododecanoyl-[acp] <=> (3R)-3-Hydroxydodecanoyl-[acyl-carrier protein]. (3R)-3-Hydroxydodecanoyl-[acyl-carrier protein] + NADP+ <=> 3-Oxododecanoyl-[acp] + NADPH + H+ (R04964, EC 1.1.1.100). Catalysed by 3-oxoacyl-[acyl-carrier protein] reductase: fabG, N4264_05505, N4264_10190, N4264_14705, N4264_19860.
Step 19: (3R)-3-Hydroxydodecanoyl-[acyl-carrier protein] <=> trans-Dodec-2-enoyl-[acp]. (3R)-3-Hydroxydodecanoyl-[acyl-carrier protein] <=> trans-Dodec-2-enoyl-[acp] + H2O (R04965, EC 4.2.1.59). Catalysed by 3-hydroxyacyl-[acyl-carrier protein] dehydratase / trans-2-decenoyl-[acyl-carrier protein] isomerase: fabA; 3-hydroxyacyl-[acyl-carrier-protein] dehydratase: N4264_15690, fabZ.
Step 20: trans-Dodec-2-enoyl-[acp] <=> Dodecanoyl-[acyl-carrier protein]. Dodecanoyl-[acyl-carrier protein] + NAD+ <=> trans-Dodec-2-enoyl-[acp] + NADH + H+ (R04724, EC 1.3.1.9). Catalysed by enoyl-[acyl-carrier protein] reductase I: N4264_08280. Alternatively: Dodecanoyl-[acyl-carrier protein] + NADP+ <=> trans-Dodec-2-enoyl-[acp] + NADPH + H+ (R04725, EC 1.3.1.10). Catalysed by enoyl-[acyl-carrier protein] reductase I: N4264_08280.
Step 21: Dodecanoyl-[acyl-carrier protein] + Malonyl-[acyl-carrier protein] <=> 3-Oxotetradecanoyl-[acp]. Dodecanoyl-[acyl-carrier protein] + Malonyl-[acyl-carrier protein] <=> 3-Oxotetradecanoyl-[acp] + CO2 + Acyl-carrier protein (R04726, EC 2.3.1.179, 2.3.1.41). Catalysed by 3-oxoacyl-[acyl-carrier-protein] synthase I: N4264_03330, N4264_12855; 3-oxoacyl-[acyl-carrier-protein] synthase II: N4264_05480, N4264_05490, fabF.
Step 22: 3-Oxotetradecanoyl-[acp] <=> (3R)-3-Hydroxytetradecanoyl-[acyl-carrier protein]. (3R)-3-Hydroxytetradecanoyl-[acyl-carrier protein] + NADP+ <=> 3-Oxotetradecanoyl-[acp] + NADPH + H+ (R04566, EC 1.1.1.100). Catalysed by 3-oxoacyl-[acyl-carrier protein] reductase: fabG, N4264_05505, N4264_10190, N4264_14705, N4264_19860.
Step 23: (3R)-3-Hydroxytetradecanoyl-[acyl-carrier protein] <=> trans-Tetradec-2-enoyl-[acp]. (3R)-3-Hydroxytetradecanoyl-[acyl-carrier protein] <=> trans-Tetradec-2-enoyl-[acp] + H2O (R04568, EC 4.2.1.59). Catalysed by 3-hydroxyacyl-[acyl-carrier protein] dehydratase / trans-2-decenoyl-[acyl-carrier protein] isomerase: fabA; 3-hydroxyacyl-[acyl-carrier-protein] dehydratase: N4264_15690, fabZ.
Step 24: trans-Tetradec-2-enoyl-[acp] <=> Tetradecanoyl-[acp]. Tetradecanoyl-[acp] + NAD+ <=> trans-Tetradec-2-enoyl-[acp] + NADH + H+ (R04966, EC 1.3.1.9). Catalysed by enoyl-[acyl-carrier protein] reductase I: N4264_08280. Alternatively: Tetradecanoyl-[acp] + NADP+ <=> trans-Tetradec-2-enoyl-[acp] + NADPH + H+ (R04967, EC 1.3.1.10). Catalysed by enoyl-[acyl-carrier protein] reductase I: N4264_08280.
Step 25: Tetradecanoyl-[acp] + Malonyl-[acyl-carrier protein] <=> 3-Oxohexadecanoyl-[acp]. Tetradecanoyl-[acp] + Malonyl-[acyl-carrier protein] <=> 3-Oxohexadecanoyl-[acp] + CO2 + Acyl-carrier protein (R04968, EC 2.3.1.179, 2.3.1.41). Catalysed by 3-oxoacyl-[acyl-carrier-protein] synthase I: N4264_03330, N4264_12855; 3-oxoacyl-[acyl-carrier-protein] synthase II: N4264_05480, N4264_05490, fabF.
Step 26: 3-Oxohexadecanoyl-[acp] <=> (3R)-3-Hydroxypalmitoyl-[acyl-carrier protein]. (3R)-3-Hydroxypalmitoyl-[acyl-carrier protein] + NADP+ <=> 3-Oxohexadecanoyl-[acp] + NADPH + H+ (R04543, EC 1.1.1.100). Catalysed by 3-oxoacyl-[acyl-carrier protein] reductase: fabG, N4264_05505, N4264_10190, N4264_14705, N4264_19860.
Step 27: (3R)-3-Hydroxypalmitoyl-[acyl-carrier protein] <=> trans-Hexadec-2-enoyl-[acp]. (3R)-3-Hydroxypalmitoyl-[acyl-carrier protein] <=> trans-Hexadec-2-enoyl-[acp] + H2O (R04544, EC 4.2.1.59). Catalysed by 3-hydroxyacyl-[acyl-carrier protein] dehydratase / trans-2-decenoyl-[acyl-carrier protein] isomerase: fabA; 3-hydroxyacyl-[acyl-carrier-protein] dehydratase: N4264_15690, fabZ.
Step 28: trans-Hexadec-2-enoyl-[acp] <=> Hexadecanoyl-[acp]. Hexadecanoyl-[acp] + NAD+ <=> trans-Hexadec-2-enoyl-[acp] + NADH + H+ (R04969, EC 1.3.1.9). Catalysed by enoyl-[acyl-carrier protein] reductase I: N4264_08280. Alternatively: Hexadecanoyl-[acp] + NADP+ <=> trans-Hexadec-2-enoyl-[acp] + NADPH + H+ (R04970, EC 1.3.1.10). Catalysed by enoyl-[acyl-carrier protein] reductase I: N4264_08280.

[beta-Oxidation (module M00087, complete in this genome)]
Step 1: Palmitoyl-CoA <=> trans-Hexadec-2-enoyl-CoA. Palmitoyl-CoA + FAD <=> trans-Hexadec-2-enoyl-CoA + FADH2 (R01279, EC 1.3.8.7, 1.3.99.-). Catalysed by acyl-CoA dehydrogenase: N4264_06765, N4264_15705; acyl-CoA dehydrogenase: N4264_23305.
Step 2: trans-Hexadec-2-enoyl-CoA <=> (S)-3-Hydroxyhexadecanoyl-CoA. (S)-3-Hydroxyhexadecanoyl-CoA <=> trans-Hexadec-2-enoyl-CoA + H2O (R04738, EC 4.2.1.17). Catalysed by 3-hydroxyacyl-CoA dehydrogenase / enoyl-CoA hydratase / 3-hydroxybutyryl-CoA epimerase: N4264_08500.
Step 3: (S)-3-Hydroxyhexadecanoyl-CoA <=> 3-Oxopalmitoyl-CoA. (S)-3-Hydroxyhexadecanoyl-CoA + NAD+ <=> 3-Oxopalmitoyl-CoA + NADH + H+ (R04737, EC 1.1.1.35). Catalysed by 3-hydroxyacyl-CoA dehydrogenase / enoyl-CoA hydratase / 3-hydroxybutyryl-CoA epimerase: N4264_08500; 3-hydroxyacyl-CoA dehydrogenase: N4264_17890.
Step 4: 3-Oxopalmitoyl-CoA <=> Tetradecanoyl-CoA + Acetyl-CoA. Tetradecanoyl-CoA + Acetyl-CoA <=> CoA + 3-Oxopalmitoyl-CoA (R03991, EC 2.3.1.16). Catalysed by acetyl-CoA acyltransferase: N4264_17895.
Step 5: Tetradecanoyl-CoA <=> trans-Tetradec-2-enoyl-CoA. Tetradecanoyl-CoA + FAD <=> trans-Tetradec-2-enoyl-CoA + FADH2 (R03990, EC 1.3.8.7, 1.3.99.-). Catalysed by acyl-CoA dehydrogenase: N4264_06765, N4264_15705; acyl-CoA dehydrogenase: N4264_23305.
Step 6: trans-Tetradec-2-enoyl-CoA <=> (S)-3-Hydroxytetradecanoyl-CoA. (S)-3-Hydroxytetradecanoyl-CoA <=> trans-Tetradec-2-enoyl-CoA + H2O (R04740, EC 4.2.1.17). Catalysed by 3-hydroxyacyl-CoA dehydrogenase / enoyl-CoA hydratase / 3-hydroxybutyryl-CoA epimerase: N4264_08500.
Step 7: (S)-3-Hydroxytetradecanoyl-CoA <=> 3-Oxotetradecanoyl-CoA. (S)-3-Hydroxytetradecanoyl-CoA + NAD+ <=> 3-Oxotetradecanoyl-CoA + NADH (R04739, EC 1.1.1.35). Catalysed by 3-hydroxyacyl-CoA dehydrogenase / enoyl-CoA hydratase / 3-hydroxybutyryl-CoA epimerase: N4264_08500; 3-hydroxyacyl-CoA dehydrogenase: N4264_17890.
Step 8: 3-Oxotetradecanoyl-CoA <=> Lauroyl-CoA + Acetyl-CoA. Lauroyl-CoA + Acetyl-CoA <=> CoA + 3-Oxotetradecanoyl-CoA (R03858, EC 2.3.1.16). Catalysed by acetyl-CoA acyltransferase: N4264_17895.
Step 9: Lauroyl-CoA <=> 2-trans-Dodecenoyl-CoA. Lauroyl-CoA + FAD <=> 2-trans-Dodecenoyl-CoA + FADH2 (R03857, EC 1.3.8.7, 1.3.99.-). Catalysed by acyl-CoA dehydrogenase: N4264_06765, N4264_15705; acyl-CoA dehydrogenase: N4264_23305.
Step 10: 2-trans-Dodecenoyl-CoA <=> (S)-3-Hydroxydodecanoyl-CoA. (S)-3-Hydroxydodecanoyl-CoA <=> 2-trans-Dodecenoyl-CoA + H2O (R04170, EC 4.2.1.17). Catalysed by 3-hydroxyacyl-CoA dehydrogenase / enoyl-CoA hydratase / 3-hydroxybutyryl-CoA epimerase: N4264_08500.
Step 11: (S)-3-Hydroxydodecanoyl-CoA <=> 3-Oxododecanoyl-CoA. (S)-3-Hydroxydodecanoyl-CoA + NAD+ <=> 3-Oxododecanoyl-CoA + NADH + H+ (R04741, EC 1.1.1.35). Catalysed by 3-hydroxyacyl-CoA dehydrogenase / enoyl-CoA hydratase / 3-hydroxybutyryl-CoA epimerase: N4264_08500; 3-hydroxyacyl-CoA dehydrogenase: N4264_17890.
Step 12: 3-Oxododecanoyl-CoA <=> Decanoyl-CoA + Acetyl-CoA. Decanoyl-CoA + Acetyl-CoA <=> CoA + 3-Oxododecanoyl-CoA (R04742, EC 2.3.1.16). Catalysed by acetyl-CoA acyltransferase: N4264_17895.
Step 13: Decanoyl-CoA <=> trans-Dec-2-enoyl-CoA. Decanoyl-CoA + FAD <=> trans-Dec-2-enoyl-CoA + FADH2 (R04754, EC 1.3.8.7, 1.3.99.-). Catalysed by acyl-CoA dehydrogenase: N4264_06765, N4264_15705; acyl-CoA dehydrogenase: N4264_23305.
Step 14: trans-Dec-2-enoyl-CoA <=> (S)-Hydroxydecanoyl-CoA. (S)-Hydroxydecanoyl-CoA <=> trans-Dec-2-enoyl-CoA + H2O (R04744, EC 4.2.1.17). Catalysed by 3-hydroxyacyl-CoA dehydrogenase / enoyl-CoA hydratase / 3-hydroxybutyryl-CoA epimerase: N4264_08500.
Step 15: (S)-Hydroxydecanoyl-CoA <=> 3-Oxodecanoyl-CoA. (S)-Hydroxydecanoyl-CoA + NAD+ <=> 3-Oxodecanoyl-CoA + NADH + H+ (R04743, EC 1.1.1.35). Catalysed by 3-hydroxyacyl-CoA dehydrogenase: N4264_17890.
Step 16: 3-Oxodecanoyl-CoA <=> Octanoyl-CoA + Acetyl-CoA. Octanoyl-CoA + Acetyl-CoA <=> CoA + 3-Oxodecanoyl-CoA (R03778, EC 2.3.1.16). Catalysed by acetyl-CoA acyltransferase: N4264_17895.
Step 17: Octanoyl-CoA <=> trans-Oct-2-enoyl-CoA. Octanoyl-CoA + FAD <=> trans-Oct-2-enoyl-CoA + FADH2 (R03777, EC 1.3.8.7, 1.3.99.-). Catalysed by acyl-CoA dehydrogenase: N4264_06765, N4264_15705; acyl-CoA dehydrogenase: N4264_23305.
Step 18: trans-Oct-2-enoyl-CoA <=> (S)-3-Hydroxyoctanoyl-CoA. (S)-3-Hydroxyoctanoyl-CoA <=> trans-Oct-2-enoyl-CoA + H2O (R04746, EC 4.2.1.17). Catalysed by 3-hydroxyacyl-CoA dehydrogenase / enoyl-CoA hydratase / 3-hydroxybutyryl-CoA epimerase: N4264_08500.
Step 19: (S)-3-Hydroxyoctanoyl-CoA <=> 3-Oxooctanoyl-CoA. (S)-3-Hydroxyoctanoyl-CoA + NAD+ <=> 3-Oxooctanoyl-CoA + NADH + H+ (R04745, EC 1.1.1.35). Catalysed by 3-hydroxyacyl-CoA dehydrogenase / enoyl-CoA hydratase / 3-hydroxybutyryl-CoA epimerase: N4264_08500; 3-hydroxyacyl-CoA dehydrogenase: N4264_17890.
Step 20: 3-Oxooctanoyl-CoA <=> Hexanoyl-CoA + Acetyl-CoA. Hexanoyl-CoA + Acetyl-CoA <=> CoA + 3-Oxooctanoyl-CoA (R04747, EC 2.3.1.16). Catalysed by acetyl-CoA acyltransferase: N4264_17895.
Step 21: Hexanoyl-CoA <=> trans-Hex-2-enoyl-CoA. Hexanoyl-CoA + FAD <=> trans-Hex-2-enoyl-CoA + FADH2 (R04751, EC 1.3.8.7, 1.3.99.-). Catalysed by acyl-CoA dehydrogenase: N4264_06765, N4264_15705; acyl-CoA dehydrogenase: N4264_23305.
Step 22: trans-Hex-2-enoyl-CoA <=> (S)-Hydroxyhexanoyl-CoA. (S)-Hydroxyhexanoyl-CoA <=> trans-Hex-2-enoyl-CoA + H2O (R04749, EC 4.2.1.17). Catalysed by 3-hydroxyacyl-CoA dehydrogenase / enoyl-CoA hydratase / 3-hydroxybutyryl-CoA epimerase: N4264_08500.
Step 23: (S)-Hydroxyhexanoyl-CoA <=> 3-Oxohexanoyl-CoA. (S)-Hydroxyhexanoyl-CoA + NAD+ <=> 3-Oxohexanoyl-CoA + NADH + H+ (R04748, EC 1.1.1.35). Catalysed by 3-hydroxyacyl-CoA dehydrogenase / enoyl-CoA hydratase / 3-hydroxybutyryl-CoA epimerase: N4264_08500; 3-hydroxyacyl-CoA dehydrogenase: N4264_17890.
Step 24: 3-Oxohexanoyl-CoA <=> Butanoyl-CoA + Acetyl-CoA. Acetyl-CoA + Butanoyl-CoA <=> CoA + 3-Oxohexanoyl-CoA (R01177, EC 2.3.1.16, 2.3.1.9). Catalysed by acetyl-CoA C-acetyltransferase: N4264_02095, N4264_19070; acetyl-CoA acyltransferase: N4264_17895.
Step 25: Butanoyl-CoA <=> Crotonoyl-CoA. Butanoyl-CoA + FAD <=> FADH2 + Crotonoyl-CoA (R01175, EC 1.3.8.7, 1.3.99.-). Catalysed by acyl-CoA dehydrogenase: N4264_06765, N4264_15705; acyl-CoA dehydrogenase: N4264_23305.
Step 26: Crotonoyl-CoA <=> (S)-3-Hydroxybutanoyl-CoA. (S)-3-Hydroxybutanoyl-CoA <=> Crotonoyl-CoA + H2O (R03026, EC 4.2.1.150, 4.2.1.17). Catalysed by short-chain-enoyl-CoA hydratase: N4264_21040; 3-hydroxyacyl-CoA dehydrogenase / enoyl-CoA hydratase / 3-hydroxybutyryl-CoA epimerase: N4264_08500.
Step 27: (S)-3-Hydroxybutanoyl-CoA <=> Acetoacetyl-CoA. (S)-3-Hydroxybutanoyl-CoA + NAD+ <=> Acetoacetyl-CoA + NADH + H+ (R01975, EC 1.1.1.35). Catalysed by 3-hydroxyacyl-CoA dehydrogenase / enoyl-CoA hydratase / 3-hydroxybutyryl-CoA epimerase: N4264_08500; 3-hydroxyacyl-CoA dehydrogenase: N4264_17890.
Step 28: Acetoacetyl-CoA <=> Acetyl-CoA. 2 Acetyl-CoA <=> CoA + Acetoacetyl-CoA (R00238, EC 2.3.1.16, 2.3.1.9). Catalysed by acetyl-CoA C-acetyltransferase: N4264_02095, N4264_19070; acetyl-CoA acyltransferase: N4264_17895.

[Citrate cycle (TCA cycle, Krebs cycle) (module M00009, complete in this genome)]
Step 1: Acetyl-CoA + Oxaloacetate <=> Citrate. Citrate + CoA <=> Acetyl-CoA + H2O + Oxaloacetate (R00351, EC 2.3.3.1, 2.3.3.5). Catalysed by citrate synthase: N4264_13275, N4264_24655; 2-methylcitrate synthase: prpC (N4264_21775).
Step 2: Citrate <=> Isocitrate. Citrate <=> cis-Aconitate + H2O (R01325, EC 4.2.1.3). Catalysed by aconitate hydratase A / 2-methylisocitrate dehydratase: acnA (N4264_10410). Then: Isocitrate <=> cis-Aconitate + H2O (R01900, EC 4.2.1.3). Catalysed by aconitate hydratase A / 2-methylisocitrate dehydratase: acnA. Alternatively: Citrate <=> Isocitrate (R01324, EC 4.2.1.3). Catalysed by aconitate hydratase A / 2-methylisocitrate dehydratase: acnA.
Step 3: Isocitrate <=> 2-Oxoglutarate. Isocitrate + NADP+ <=> Oxalosuccinate + NADPH + H+ (R01899, EC 1.1.1.42). Catalysed by isocitrate dehydrogenase: icd (N4264_00305). Then: Oxalosuccinate <=> 2-Oxoglutarate + CO2 (R00268, EC 1.1.1.42). Catalysed by isocitrate dehydrogenase: icd. Alternatively: Isocitrate + NADP+ <=> 2-Oxoglutarate + CO2 + NADPH + H+ (R00267, EC 1.1.1.42). Catalysed by isocitrate dehydrogenase: icd. Alternatively: Isocitrate + NAD+ <=> 2-Oxoglutarate + CO2 + NADH + H+ (R00709, EC 1.1.1.41). Catalysed by isocitrate dehydrogenase (NAD+): N4264_19585.
Step 4: 2-Oxoglutarate + Enzyme N6-(lipoyl)lysine => [Dihydrolipoyllysine-residue succinyltransferase] S-succinyldihydrolipoyllysine. 2-Oxoglutarate + Thiamin diphosphate <=> 3-Carboxy-1-hydroxypropyl-ThPP + CO2 (R00621, EC 1.2.4.2). Catalysed by 2-oxoglutarate dehydrogenase E1 component: N4264_12415. Then: 3-Carboxy-1-hydroxypropyl-ThPP + Enzyme N6-(lipoyl)lysine <=> [Dihydrolipoyllysine-residue succinyltransferase] S-succinyldihydrolipoyllysine + Thiamin diphosphate (R03316, EC 1.2.4.2). Catalysed by 2-oxoglutarate dehydrogenase E1 component: N4264_12415. Alternatively: 2-Oxoglutarate + Enzyme N6-(lipoyl)lysine <=> [Dihydrolipoyllysine-residue succinyltransferase] S-succinyldihydrolipoyllysine + CO2 (R01700, EC 1.2.4.2). Catalysed by 2-oxoglutarate dehydrogenase E1 component: N4264_12415.
Step 5: [Dihydrolipoyllysine-residue succinyltransferase] S-succinyldihydrolipoyllysine => Succinyl-CoA + Enzyme N6-(dihydrolipoyl)lysine. Succinyl-CoA + Enzyme N6-(dihydrolipoyl)lysine <=> CoA + [Dihydrolipoyllysine-residue succinyltransferase] S-succinyldihydrolipoyllysine (R02570, EC 2.3.1.61). Catalysed by 2-oxoglutarate dehydrogenase E2 component (dihydrolipoamide succinyltransferase): odhB (N4264_12410).
Step 6: Enzyme N6-(dihydrolipoyl)lysine <=> Enzyme N6-(lipoyl)lysine. Enzyme N6-(dihydrolipoyl)lysine + NAD+ <=> Enzyme N6-(lipoyl)lysine + NADH + H+ (R07618, EC 1.8.1.4). Catalysed by dihydrolipoyl dehydrogenase: lpdA (N4264_12405), lpdA (N4264_25100).
Alternative to steps 4-5: 2-Oxoglutarate <=> Succinyl-CoA. 2 Reduced ferredoxin + Succinyl-CoA + CO2 + 2 H+ <=> 2 Oxidized ferredoxin + 2-Oxoglutarate + CoA (R01197, EC 1.2.7.11, 1.2.7.3). Catalysed by 2-oxoglutarate/2-oxoacid ferredoxin oxidoreductase subunit alpha: N4264_09480; 2-oxoglutarate/2-oxoacid ferredoxin oxidoreductase subunit beta: N4264_09490.
Step 7: Succinyl-CoA <=> Succinate. ATP + Succinate + CoA <=> ADP + Orthophosphate + Succinyl-CoA (R00405, EC 6.2.1.5). Catalysed by succinyl-CoA synthetase alpha subunit: sucD (N4264_23605); succinyl-CoA synthetase beta subunit: sucC (N4264_23610).
Step 8: Succinate <=> Fumarate. Quinone + Succinate <=> Hydroquinone + Fumarate (R02164, EC 1.3.5.1). Catalysed by succinate dehydrogenase flavoprotein subunit: sdhA (N4264_18315); succinate dehydrogenase iron-sulfur subunit: N4264_18305; succinate dehydrogenase cytochrome b subunit: sdhC (N4264_18325); succinate dehydrogenase membrane anchor subunit: sdhD (N4264_18320).
Step 9: Fumarate <=> (S)-Malate. (S)-Malate <=> Fumarate + H2O (R01082, EC 4.2.1.2). Catalysed by fumarate hydratase, class I: N4264_18425; fumarate hydratase, class II: N4264_12435.
Step 10: (S)-Malate <=> Oxaloacetate. (S)-Malate + NAD+ <=> Oxaloacetate + NADH + H+ (R00342, EC 1.1.1.37). Catalysed by malate dehydrogenase: N4264_21790.

[Tetrahydrofolate biosynthesis, GTP => THF (module M00126, complete in this genome)]
Step 1: GTP <=> Formamidopyrimidine nucleoside triphosphate. GTP + H2O <=> Formamidopyrimidine nucleoside triphosphate (R00428, EC 3.5.4.16). Catalysed by GTP cyclohydrolase IA: folE (N4264_00990); GTP cyclohydrolase IB: folE2 (N4264_10030).
Step 2: Formamidopyrimidine nucleoside triphosphate <=> 2,5-Diaminopyrimidine nucleoside triphosphate. Formamidopyrimidine nucleoside triphosphate + H2O <=> 2,5-Diaminopyrimidine nucleoside triphosphate + Formate (R05046, EC 3.5.4.16). Catalysed by GTP cyclohydrolase IA: folE; GTP cyclohydrolase IB: folE2.
Step 3: 2,5-Diaminopyrimidine nucleoside triphosphate <=> 2,5-Diamino-6-(5'-triphosphoryl-3',4'-trihydroxy-2'-oxopentyl)-amino-4-oxopyrimidine (R05048, EC 3.5.4.16). Catalysed by GTP cyclohydrolase IA: folE; GTP cyclohydrolase IB: folE2.
Step 4: 2,5-Diamino-6-(5'-triphosphoryl-3',4'-trihydroxy-2'-oxopentyl)-amino-4-oxopyrimidine <=> 7,8-Dihydroneopterin 3'-triphosphate. 7,8-Dihydroneopterin 3'-triphosphate + H2O <=> 2,5-Diamino-6-(5'-triphosphoryl-3',4'-trihydroxy-2'-oxopentyl)-amino-4-oxopyrimidine (R04639, EC 3.5.4.16). Catalysed by GTP cyclohydrolase IA: folE; GTP cyclohydrolase IB: folE2.
Step 5: 7,8-Dihydroneopterin 3'-triphosphate <=> Dihydroneopterin phosphate. Reaction R04638. No gene is listed for this step.
Step 6: Dihydroneopterin phosphate <=> 7,8-Dihydroneopterin. Reaction R04621. No gene is listed for this step.
Alternative to steps 5-6: 7,8-Dihydroneopterin 3'-triphosphate <=> 7,8-Dihydroneopterin. 7,8-Dihydroneopterin 3'-triphosphate + 3 H2O <=> 7,8-Dihydroneopterin + 3 Orthophosphate (R04620, EC 3.1.3.1). Catalysed by alkaline phosphatase: N4264_00470, N4264_00660.
Step 7: 7,8-Dihydroneopterin <=> 6-(Hydroxymethyl)-7,8-dihydropterin. 7,8-Dihydroneopterin <=> Glycolaldehyde + 6-(Hydroxymethyl)-7,8-dihydropterin (R03504, EC 4.1.2.25). Catalysed by 7,8-dihydroneopterin aldolase/epimerase/oxygenase: folB (N4264_00840).
Step 8: 6-(Hydroxymethyl)-7,8-dihydropterin <=> 6-Hydroxymethyl-7,8-dihydropterin diphosphate. ATP + 6-(Hydroxymethyl)-7,8-dihydropterin <=> AMP + 6-Hydroxymethyl-7,8-dihydropterin diphosphate (R03503, EC 2.7.6.3). Catalysed by 2-amino-4-hydroxy-6-hydroxymethyldihydropteridine diphosphokinase: folK (N4264_00835), folK (N4264_19450).
Step 9: From the product of step 7: 6-(Hydroxymethyl)-7,8-dihydropterin <=> Dihydropteroate. 6-(Hydroxymethyl)-7,8-dihydropterin + 4-Aminobenzoate <=> Dihydropteroate + H2O (R03066, EC 2.5.1.15). Catalysed by dihydropteroate synthase: folP (N4264_08840).
Step 10: From the product of step 8: 6-Hydroxymethyl-7,8-dihydropterin diphosphate <=> Dihydropteroate. 6-Hydroxymethyl-7,8-dihydropterin diphosphate + 4-Aminobenzoate <=> Diphosphate + Dihydropteroate (R03067, EC 2.5.1.15). Catalysed by dihydropteroate synthase: folP.
Step 11: Dihydropteroate <=> Dihydrofolate. ATP + Dihydropteroate + L-Glutamate <=> ADP + Orthophosphate + Dihydrofolate (R02237, EC 6.3.2.12, 6.3.2.17). Catalysed by dihydrofolate synthase / folylpolyglutamate synthase: folC (N4264_19705).
Step 12: Dihydrofolate <=> Tetrahydrofolate. Tetrahydrofolate + NAD+ <=> Dihydrofolate + NADH + H+ (R00936, EC 1.5.1.3). Catalysed by dihydrofolate reductase: N4264_22345. Alternatively: Tetrahydrofolate + NADP+ <=> Dihydrofolate + NADPH + H+ (R00939, EC 1.5.1.3). Catalysed by dihydrofolate reductase: N4264_22345.

[Valine/isoleucine biosynthesis, pyruvate => valine / 2-oxobutanoate => isoleucine (module M00019, complete in this genome)]
Step 1: Pyruvate <=> (S)-2-Acetolactate. (S)-2-Acetolactate + CO2 <=> 2 Pyruvate (R00226, EC 2.2.1.6). Catalysed by acetolactate synthase I/II/III large subunit: ilvG (N4264_03730); acetolactate synthase II small subunit: N4264_03735.
Step 2: (S)-2-Acetolactate <=> 3-Hydroxy-3-methyl-2-oxobutanoic acid (R05071, EC 1.1.1.86). Catalysed by ketol-acid reductoisomerase: ilvC (N4264_03725).
Step 3: 3-Hydroxy-3-methyl-2-oxobutanoic acid => (R)-2,3-Dihydroxy-3-methylbutanoate. (R)-2,3-Dihydroxy-3-methylbutanoate + NADP+ <=> 3-Hydroxy-3-methyl-2-oxobutanoic acid + NADPH + H+ (R04440, EC 1.1.1.86). Catalysed by ketol-acid reductoisomerase: ilvC.
Alternative to steps 2-3: (S)-2-Acetolactate => (R)-2,3-Dihydroxy-3-methylbutanoate. (R)-2,3-Dihydroxy-3-methylbutanoate + NADP+ <=> (S)-2-Acetolactate + NADPH + H+ (R04439, EC 1.1.1.86). Catalysed by ketol-acid reductoisomerase: ilvC.
Step 4: (R)-2,3-Dihydroxy-3-methylbutanoate <=> 3-Methyl-2-oxobutanoic acid. (R)-2,3-Dihydroxy-3-methylbutanoate <=> 3-Methyl-2-oxobutanoic acid + H2O (R04441, EC 4.2.1.9). Catalysed by dihydroxy-acid dehydratase: ilvD (N4264_03720).
Step 5: 3-Methyl-2-oxobutanoic acid <=> L-Valine. L-Valine + 2-Oxoglutarate <=> 3-Methyl-2-oxobutanoic acid + L-Glutamate (R01214, EC 2.6.1.42). Catalysed by branched-chain amino acid aminotransferase: N4264_03700, N4264_06390.
Step 6: New starting compound: 2-Oxobutanoate <=> (S)-2-Aceto-2-hydroxybutanoate. Pyruvate + 2-Oxobutanoate <=> (S)-2-Aceto-2-hydroxybutanoate + CO2 (R08648, EC 2.2.1.6). Catalysed by acetolactate synthase I/II/III large subunit: ilvG; acetolactate synthase II small subunit: N4264_03735.
Step 7: (S)-2-Aceto-2-hydroxybutanoate <=> (R)-3-Hydroxy-3-methyl-2-oxopentanoate (R05069, EC 1.1.1.86). Catalysed by ketol-acid reductoisomerase: ilvC.
Step 8: (R)-3-Hydroxy-3-methyl-2-oxopentanoate => (R)-2,3-Dihydroxy-3-methylpentanoate. (R)-2,3-Dihydroxy-3-methylpentanoate + NADP+ <=> (R)-3-Hydroxy-3-methyl-2-oxopentanoate + NADPH + H+ (R05068, EC 1.1.1.86). Catalysed by ketol-acid reductoisomerase: ilvC.
Step 9: (R)-2,3-Dihydroxy-3-methylpentanoate <=> (S)-3-Methyl-2-oxopentanoic acid. (R)-2,3-Dihydroxy-3-methylpentanoate <=> (S)-3-Methyl-2-oxopentanoic acid + H2O (R05070, EC 4.2.1.9). Catalysed by dihydroxy-acid dehydratase: ilvD.
Step 10: (S)-3-Methyl-2-oxopentanoic acid <=> L-Isoleucine. L-Isoleucine + 2-Oxoglutarate <=> (S)-3-Methyl-2-oxopentanoic acid + L-Glutamate (R02199, EC 2.6.1.42). Catalysed by branched-chain amino acid aminotransferase: N4264_03700, N4264_06390.

[Heme biosynthesis, plants and bacteria, glutamate => heme (module M00121, complete in this genome)]
Step 1: L-Glutamate <=> L-Glutamyl-tRNA(Glu). tRNA(Glu) + L-Glutamate + ATP <=> L-Glutamyl-tRNA(Glu) + Diphosphate + AMP (R05578, EC 6.1.1.17). Catalysed by glutamyl-tRNA synthetase: gltX (N4264_09690).
Step 2: L-Glutamyl-tRNA(Glu) <=> (S)-4-Amino-5-oxopentanoate. L-Glutamyl-tRNA(Glu) + NADPH + H+ <=> (S)-4-Amino-5-oxopentanoate + tRNA(Glu) + NADP+ (R04109, EC 1.2.1.70). Catalysed by glutamyl-tRNA reductase: hemA (N4264_22205).
Step 3: (S)-4-Amino-5-oxopentanoate <=> 5-Aminolevulinate. 5-Aminolevulinate <=> (S)-4-Amino-5-oxopentanoate (R02272, EC 5.4.3.8). Catalysed by glutamate-1-semialdehyde 2,1-aminomutase: hemL (N4264_05180).
Step 4: 5-Aminolevulinate <=> Porphobilinogen. 2 5-Aminolevulinate <=> Porphobilinogen + 2 H2O (R00036, EC 4.2.1.24). Catalysed by porphobilinogen synthase: hemB (N4264_02215).
